EMBL GEMs Bacillus pseudomycoides DSM 12442: Tyrosine, Tryptophan, and Phenylalanine Metabolism
Organism: Bacillus pseudomycoides DSM 12442
22 reactions and 22 genes.
The model file names no subsystems; reactions are grouped by the subsystem or pathway that their identifiers have in BiGG, VMH, KEGG or MetaCyc, so a group may be only a fragment of its pathway.

reaction | equation | compartment | EC | gene rule | PMID
3-deoxy-D-arabino-heptulosonate 7-phosphate synthetase | D-Erythrose 4-phosphate + H2O + Phosphoenolpyruvate -> 2-Dehydro-3-deoxy-D-arabino-heptonate 7-phosphate + Phosphate | cytosol | 2.5.1.54 | BPMYX0001_RS19420 [WP_006096104_1] | -
3-dehydroquinate synthase | 2-Dehydro-3-deoxy-D-arabino-heptonate 7-phosphate -> 3-Dehydroquinate + Phosphate | cytosol | 4.2.3.4 | aroB [WP_003206512_1] or BPMYX0001_RS18700 [WP_006096023_1] | -
3-dehydroquinate dehydratase, irreversible | 3-Dehydroquinate -> 3-Dehydroshikimate + H2O | cytosol | 4.2.1.10 | aroQ [WP_006095936_1] | -
Shikimate dehydrogenase | 3-Dehydroshikimate + H+ + NADPH <-> NADP+ + Shikimate | cytosol | 1.1.1.282 | aroE [WP_003208540_1] | -
Shikimate kinase | ATP + Shikimate -> ADP + H+ + Shikimate 5-phosphate | cytosol | 2.7.1.71 | BPMYX0001_RS18700 [WP_006096023_1] | -
3-phosphoshikimate 1-carboxyvinyltransferase | Phosphoenolpyruvate + Shikimate 5-phosphate <-> 5-O-(1-Carboxyvinyl)-3-phosphoshikimate + Phosphate | cytosol | 2.5.1.19 | aroA [WP_006095164_1] | -
Chorismate synthase | 5-O-(1-Carboxyvinyl)-3-phosphoshikimate -> Chorismate + Phosphate | cytosol | 4.2.3.5 | aroC [WP_033798766_1] | -
Anthranilate synthase | Chorismate + L-Glutamine -> Anthranilate + L-Glutamate + H+ + Pyruvate | cytosol | 4.1.3.27 | trpC [WP_006093986_1] or BPMYX0001_RS05540 [WP_018764056_1] or (trpE [WP_006093983_1] and BPMYX0001_RS05540 [WP_018764056_1]) | -
Anthranilate phosphoribosyltransferase | Anthranilate + 5-Phospho-alpha-D-ribose 1-diphosphate -> Diphosphate + N-(5-Phospho-D-ribosyl)anthranilate | cytosol | 2.4.2.18 | BPMYX0001_RS05540 [WP_018764056_1] or trpD [WP_033798737_1] | -
Phosphoribosylanthranilate isomerase (irreversible) | N-(5-Phospho-D-ribosyl)anthranilate -> 1-(2-Carboxyphenylamino)-1-deoxy-D-ribulose 5-phosphate | cytosol | 5.3.1.24 | BPMYX0001_RS05555 [WP_033798738_1] | -
Indole-3-glycerol-phosphate synthase | 1-(2-Carboxyphenylamino)-1-deoxy-D-ribulose 5-phosphate + H+ -> C'-(3-Indolyl)-glycerol 3-phosphate + CO2 + H2O | cytosol | 4.1.1.48 | trpC [WP_006093986_1] | -
Tryptophan synthase (indoleglycerol phosphate) | C'-(3-Indolyl)-glycerol 3-phosphate + L-Serine -> Glyceraldehyde 3-phosphate + H2O + L-Tryptophan | cytosol | 4.2.1.20 | trpB [WP_006093988_1] and trpA [WP_006093989_1] | -
Tryptophan synthase (indoleglycerol phosphate) | C'-(3-Indolyl)-glycerol 3-phosphate -> Glyceraldehyde 3-phosphate + Indole | cytosol | 4.2.1.20 | trpA [WP_006093989_1] | -
Tryptophan synthase (indole) | Indole + L-Serine -> H2O + L-Tryptophan | cytosol | 4.2.1.20 | trpB [WP_006093988_1] | -
Phenylalanine transaminase | 2-Oxoglutarate + L-Phenylalanine <-> L-Glutamate + Phenylpyruvate | cytosol | 2.6.1.9 | WP_003203100.1 or hisC [WP_006094298_1] or BPMYX0001_RS08920 [WP_006094594_1] or BPMYX0001_RS12060 [WP_006095104_1] or BPMYX0001_RS21645 [WP_033799208_1] | -
Tyrosine transaminase | 2-Oxoglutarate + L-Tyrosine <-> 3-(4-Hydroxyphenyl)pyruvate + L-Glutamate | cytosol | 2.6.1.1, 2.6.1.5, 2.6.1.57 | hisC [WP_006094298_1] or BPMYX0001_RS08920 [WP_006094594_1] or BPMYX0001_RS12060 [WP_006095104_1] or BPMYX0001_RS21645 [WP_033799208_1] | -
Indolepyruvate ferredoxin oxidoreductase (phenylpyvurate) | CoA + Phenylpyruvate + Ferredoxin (oxidized form 4:2) <-> CO2 + H+ + Phenylacetyl-CoA + Ferredoxin (reduced form 4:2) | cytosol | - | - | -
Indolepyruvate ferredoxin oxidoreductase | CoA + Indolepyruvate + Ferredoxin (oxidized form 4:2) <-> CO2 + H+ + Ferredoxin (reduced form 4:2) + S-2-(indol-3-yl)acetyl-CoA | cytosol | - | - | -
Chorismate mutase | Chorismate -> Prephenate | cytosol | 5.4.99.5 | BPMYX0001_RS19420 [WP_006096104_1] or BPMYX0001_RS35120 [WP_033798767_1] | -
Prephenate dehydrogenase | NAD+ + Prephenate -> 3-(4-Hydroxyphenyl)pyruvate + CO2 + NADH | cytosol | 1.3.1.12 | tyrA [WP_033798944_1] | -
Prephenate dehydratase | H+ + Prephenate -> CO2 + H2O + Phenylpyruvate | cytosol | 4.2.1.91 | pheA [WP_003200865_1] | -
Indole 3 pyruvate decarboxylase | H+ + Indolepyruvate <-> CO2 + Indole 3 acetaldehyde | cytosol | 4.1.1.74 | - | -